Valine, leucine and isoleucine degradation in Levilactobacillus paucivorans
Subsystem of Lactobacillus paucivorans strain DSM 22467 (Tjmoutinho/Lactobacillus), a genome-scale metabolic model of Levilactobacillus paucivorans. It holds 3 reactions and 1 gene.
The model file names no subsystems; reactions are grouped by the subsystem or pathway that their identifiers have in BiGG, VMH, KEGG or MetaCyc, so a group may be only a fragment of its pathway.

reaction | equation | compartment | EC | gene rule | PMID
rxn00676_c: acetyl-CoA:propanoyl-CoA 2-C-acetyltransferase | Acetyl-CoA + Propionyl-CoA <-> CoA + 2-Methylacetoacetyl-CoA | cytosol | 2.3.1.16, 2.3.1.9 | 616990_._3_._peg_._247 | -
rxn00806_c: L-Leucine:2-oxoglutarate aminotransferase | 2-Oxoglutarate + L-Leucine -> L-Glutamate + 4MOP | cytosol | 2.6.1.42, 2.6.1.6, 2.6.1.67 | - | -
rxn01575_c: L-Isoleucine:2-oxoglutarate aminotransferase | 2-Oxoglutarate + L-Isoleucine -> L-Glutamate + 3MOP | cytosol | 2.6.1.42 | - | -